Lactobacillus paracasei strain LC-Ikematsu (Tjmoutinho/Lactobacillus): Vitamin B6 metabolism
Organism: Lacticaseibacillus paracasei
8 reactions and 6 genes.
The model file names no subsystems; reactions are grouped by the subsystem or pathway that their identifiers have in BiGG, VMH, KEGG or MetaCyc, so a group may be only a fragment of its pathway.

- H2O + NAD + D-Erythrose4-phosphate -> NADH + 2 H+ + 4-Phosphoerythronate in the cytosol. D-erythrose 4-phosphate:NAD+ oxidoreductase (EC 1.2.1.72), encoded by 1597__SBML_DOT5SBML_DOT__peg_._1962 or 1597__SBML_DOT5SBML_DOT__peg_._5.
- NAD + 4-(Phosphonooxy)-threonine <-> NADH + H+ + 2-Amino-3-oxo-4-phosphonooxybutyrate in the cytosol. NAD-dependent threonine 4-phosphate dehydrogenase (EC 1.1.1.262), encoded by 1597__SBML_DOT5SBML_DOT__peg_._612 or 1597__SBML_DOT5SBML_DOT__peg_._612.
- H+ + 2-Amino-3-oxo-4-phosphonooxybutyrate -> CO2 + 3-Amino-2-oxopropyl phosphate in the cytosol. rxn05116, encoded by 1597__SBML_DOT5SBML_DOT__peg_._612.
- ATP + Pyridoxal <-> ADP + Pyridoxal phosphate + H+ in the cytosol. ATP:pyridoxal 5'-phosphotransferase (EC 2.7.1.35), encoded by 1597__SBML_DOT5SBML_DOT__peg_._383 or 1597__SBML_DOT5SBML_DOT__peg_._1512.
- H2O + 4-(Phosphonooxy)-threonine -> Phosphate + 4-Hydroxy-L-threonine in the cytosol. O-Phospho-4-hydroxy-L-threonine phospho-lyase (adding water) (EC 4.2.3.1), encoded by 1597__SBML_DOT5SBML_DOT__peg_._1513.
- ATP + Pyridoxol <-> ADP + H+ + Pyridoxine phosphate in the cytosol. ATP:pyridoxine 5'-phosphotransferase (EC 2.7.1.-, 2.7.1.35), encoded by 1597__SBML_DOT5SBML_DOT__peg_._383 or 1597__SBML_DOT5SBML_DOT__peg_._1512.
- ATP + PM <-> ADP + H+ + Pyridoxamine phosphate in the cytosol. ATP:pyridoxal 5'-phosphotransferase (EC 2.7.1.35), encoded by 1597__SBML_DOT5SBML_DOT__peg_._383 or 1597__SBML_DOT5SBML_DOT__peg_._1512.
- L-Glutamine + Glyceraldehyde3-phosphate + D-Ribulose5-phosphate -> 3 H2O + Phosphate + Pyridoxal phosphate + L-Glutamate + H+ in the cytosol. Pyridoxal 5-phosphate synthase, no gene assigned.